colupulone and cohumulone biosynthesis in an organism or community that the file does not name
Subsystem of Leptolyngbya_sp.O-77 (paromita98/RECONSTRUCTION-OF-GENOME-SCALE-METABOLIC-MODEL), a genome-scale metabolic model of an organism or community that the file does not name. It holds 3 reactions and 1 gene.

1. Acetate:CoA ligase (AMP-forming), EC 6.2.1.1
   ATP + CoA + Acetate → PPi + H+ + AMP + Acetyl-CoA  (cytosol)
   Genes: NZ_AP017367_1_2776776_2778719

2. ATP:acetate adenylyltransferase, EC 6.2.1.1
   ATP + Acetate → PPi + Acetyl adenylate  (cytosol)
   Genes: NZ_AP017367_1_2776776_2778719

3. acetyl adenylate:CoA acetyltransferase, EC 6.2.1.1
   CoA + Acetyl adenylate → H+ + AMP + Acetyl-CoA  (cytosol)
   Genes: NZ_AP017367_1_2776776_2778719